AGORA2 Enterococcus faecium 9731352 4: Thiamine metabolism
Organism: Enterococcus faecium 9731352 4
5 reactions and 6 genes.

1. hydroxymethylpyrimidine kinase (ATP) (HMPK1), EC 2.7.1.49
   4-Amino-5-hydroxymethyl-2-methylpyrimidine + ATP => 4-Amino-2-methyl-5-phosphomethylpyrimidine + ADP + H+  (cytosol)
   Genes: SGE_RS10490

2. phosphomethylpyrimidine kinase (PMPK), EC 2.7.4.7
   4-Amino-2-methyl-5-phosphomethylpyrimidine + ATP => 2-Methyl-4-amino-5-hydroxymethylpyrimidine diphosphate + ADP  (cytosol)
   Genes: 1157432.3.1494_18.peg

3. tRNA uracil 4-sulfurtransferase (THII)
   Adenylyl-[ThiS protein] + S-sulfanylcysteine-[IscS protein] + NADPH <=> AMP + HS-[IscS protein] + NADP+ + Thiocarboxy-[ThiS protein]  (cytosol)
   Genes: 1157432.3.512_15.peg

4. thiazole phosphate synthesis (THZPSN)
   ATP + L-cysteine + 1-deoxy-D-xylulose 5-phosphate + L-tyrosine => 4-Hydroxy-benzyl alcohol + 4-Methyl-5-(2-phosphoethyl)-thiazole + L-alanine + AMP + CO2 + H2O + H+ + Diphosphate  (cytosol)
   Genes: unknown genes and (SGE_RS12630 or SGE_RS05825) and unknown gene

5. Thiamin Pyrophosphokinase (Ec 2.7.6.2) (TMDPK)
   ATP + Thiamin => AMP + H+ + Thiamine diphosphate  (cytosol)
   Genes: SGE_RS15450